Phenylalanine metabolism in Acinetobacter baumannii AB 909 02 7
Subsystem of AGORA2 Acinetobacter baumannii AB 909 02 7, a genome-scale metabolic model of Acinetobacter baumannii AB 909 02 7, version 2.01. It holds 18 reactions and 25 genes.

1. 3-deoxy-D-arabino-heptulosonate 7-phosphate synthetase, EC 4.1.2.15
   D-Erythrose 4-phosphate + Water + Phosphoenolpyruvate => 2-Dehydro-3-deoxy-D-arabino-heptonate 7-phosphate + hydrogenphosphate  (cytosol)
   Genes: unknown gene and (B766_RS0113210 or B766_RS0118430) and unknown gene

2. 3-dehydroquinate synthase, EC 4.2.3.4
   2-Dehydro-3-deoxy-D-arabino-heptonate 7-phosphate => 3-Dehydroquinate + hydrogenphosphate  (cytosol)
   Genes: B766_RS0108340

3. 3-dehydroquinate dehydratase, irreversible, EC 4.2.1.10
   3-Dehydroquinate => 3-Dehydroshikimate + Water  (cytosol)
   Genes: B766_RS0113330 or B766_RS0112650

4. 3-Dehydroshikimate hydro-lyase, EC 4.2.1.118
   3-Dehydroshikimate => Protocatechuate + Water  (cytosol)
   Genes: B766_RS0113335

5. shikimate dehydrogenase, EC 1.1.1.25
   3-Dehydroshikimate + proton + Nicotinamide adenine dinucleotide phosphate - reduced <=> Nicotinamide adenine dinucleotide phosphate + Shikimate  (cytosol)
   Genes: B766_RS0110685

6. shikimate kinase, EC 2.7.1.71
   ATP + Shikimate => ADP + proton + Shikimate 5-phosphate  (cytosol)
   Genes: 1221270.3.1609_1.peg

7. 3-phosphoshikimate 1-carboxyvinyltransferase, EC 2.5.1.19
   Phosphoenolpyruvate + Shikimate 5-phosphate <=> 5-O-(1-Carboxyvinyl)-3-phosphoshikimate + hydrogenphosphate  (cytosol)
   Genes: 1221270.3.3375_23_6.peg

8. chorismate synthase, EC 4.2.3.5
   5-O-(1-Carboxyvinyl)-3-phosphoshikimate => chorismate + hydrogenphosphate  (cytosol)
   Genes: 1221270.3.3613.peg

9. chorismate mutase, EC 5.4.99.5
   chorismate => Prephenate  (cytosol)
   Genes: 1221270.3.3376_10_13.peg

10. L-arogenate:2-oxoglutarate aminotransferase, EC 2.6.1.57
   L-Arogenate + Oxaloacetate <=> L-aspartate + Prephenate  (cytosol)
   Genes: 1221270.3.1893_21.peg or 1221270.3.2022_21.peg or 1221270.3.2295_16.peg or 1221270.3.2459_21.peg or 1221270.3.3100_20.peg or 1221270.3.325_21.peg or 1221270.3.3395_21.peg or 1221270.3.391_21.peg or 1221270.3.662_21.peg or 1221270.3.677_21.peg

11. prephenate dehydratase, EC 4.2.1.51
   proton + Prephenate => Carbon dioxide + Water + keto-phenylpyruvate  (cytosol)
   Genes: 1221270.3.3376_10_13.peg

12. Phenylalanine Transaminase, EC 2.6.1.1, 2.6.1.42, 2.6.1.5, 2.6.1.57, 2.6.1.58, 2.6.1.9
   2-Oxoglutarate + L-phenylalanine <=> L-glutamate + keto-phenylpyruvate  (cytosol)
   Genes: 1221270.3.1893_21.peg or 1221270.3.2022_21.peg or 1221270.3.2295_16.peg or 1221270.3.2459_21.peg or 1221270.3.3100_20.peg or 1221270.3.325_21.peg or 1221270.3.3395_21.peg or 1221270.3.391_21.peg or 1221270.3.662_21.peg or 1221270.3.677_21.peg

13. Phenylpyruvate:Oxygen Oxidoreductase (Hydroxylating, Decarboxylating), EC 1.13.11.27
   O2 + keto-phenylpyruvate => 2-Hydroxyphenylacetate + Carbon dioxide  (cytosol)
   Genes: B766_RS0101795

14. Quinate:pyrroloquinoline-quinone 5-oxidoreductase, EC 1.1.99.25
   Pyrroloquinoline-quinone + Quinate => 3-Dehydroquinate + Reduced pyrroloquinoline-quinone  (cytosol)
   Genes: B766_RS0113345

15. Phenylacetaldehyde:NAD+ Oxidoreductase Phenylalanine Metabolism Styrene Degradation, EC 1.2.1.5
   Water + Nicotinamide adenine dinucleotide + phenylacetaldehyde => 2 proton + Nicotinamide adenine dinucleotide - reduced + phenylacetate  (cytosol)
   Genes: B766_RS0113485

16. Phenylacetate Coenzyme A Ligase, EC 6.2.1.30
   ATP + Coenzyme A + phenylacetate => AMP + phenylacetyl-CoA(4-) + Diphosphate  (cytosol)
   Genes: B766_RS0105695

17. predicted multicomponent oxygenase/reductase subunit for phenylacetic acid degradation, EC 1.14.13.149
   Water + O2 + phenylacetyl-CoA(4-) => cis-dihydrodiol derivative of phenylacetyl-CoA  (cytosol)

18. Beta-ketoadipyl-CoA thiolase, EC 2.3.1.16
   Coenzyme A + cis-dihydrodiol derivative of phenylacetyl-CoA + Water => Acetyl-CoA + 3-hydroxyadipyl-CoA  (cytosol)